Nitrosomonas_europaea_ATCC_19718_SEED_model (yw595/SEED): Exchange and demand reactions
Organism: Nitrosomonas europaea ATCC 19718
64 reactions.

Boundary reactions, extracellular, both ways: L-Methionine S-oxide; Urea; Thiamin; Na+_Na; met-L-ala-L; H2S2O3; Sorbitol; Maltose; Ca2+; H2O; ala-L-glu-L; D-Glucose; gly-asp-L; Gly-Cys; GLUM; gly-pro-L; L-Methionine; Sulfate; D-Fructose; L-Glutamate; Gly-Phe; Sucrose; Phosphate; Gly-Tyr; Nitrite; Dulcose; D-Methionine; Fe2+; Mn2+; Gly-Met; Mg_Mg; D-Mannose; ala-L-Thr-L; D-Mannitol; H+; Zn2+; Gly-Leu; Co2+; Gly-Gln; Ala-Leu; O2; Cu2+; Cd2+; Cbl; Hg2+; CO2; L-alanylglycine; K+; L-methionine R-oxide; Ala-His; Spermidine; ala-L-asp-L; Cl-; gly-glu-L; TRHL; gly-asn-L; N-Acetyl-D-glucosamine; fe3; Putrescine; N-Acetyl-D-mannosamine; Cys-Gly; Pb; Ala-Gln.

Boundary reactions, cytosol, both ways: Biomass.